One subsystem of Genome-scale model of Yarrowia lipolytica (Halion1/dFBA-Y.lipo), a genome-scale metabolic model of Yarrowia lipolytica CLIB122: 9 reactions and 10 genes.

1. g-glutamyltransferase, EC 2.3.2.2
   L-alanine_C3H7NO2 + glutathione_C10H17N3O6S -> L-cysteinylglycine_C5H10N2O3S + L-gamma-glutamyl-L-alanine  (cytoplasm)
   Genes: YALI0C11363g

2. glutathione gamma-glutamylaminopeptidase, EC 3.4.19.13
   H2O_H2O + glutathione_C10H17N3O6S <-> L-glutamate_C5H9NO4 + L-cysteinylglycine_C5H10N2O3S  (cytoplasm)
   Genes: YALI0C11363g or YALI0C20669g

3. gamma-glutamylcysteine synthetase, EC 6.3.2.2
   L-glutamate_C5H9NO4 + ATP_C10H16N5O13P3 + L-cysteine_C3H7NO2S -> H+_p+1 + phosphate_H3O4P + ADP_C10H15N5O10P2 + L-gamma-glutamyl-L-cysteine_C8H13N2O5S  (cytoplasm)
   Genes: YALI0E30129g

4. glutathione oxidoreductase, EC 1.8.1.7
   H+_p+1 + NADPH_C21H30N7O17P3 + glutathione disulfide_C20H32N6O12S2 -> NADP(+)_C21H28N7O17P3 + 2 glutathione_C10H17N3O6S  (cytoplasm)
   Genes: (YALI0B13398g) or (YALI0C05467g and YALI0E18029g)

5. glutathione peridoxase, EC 1.11.1.9
   hydrogen peroxide_H2O2 + 2 glutathione_C10H17N3O6S <-> 2 H2O_H2O + glutathione disulfide_C20H32N6O12S2  (cytoplasm)
   Genes: YALI0C05467g or YALI0E02310g

6. 5-oxo-L-proline amidohydrolase (ATP-hydrolysing), EC 3.5.2.9
   2 H2O_H2O + ATP_C10H16N5O13P3 + 5-oxoproline -> phosphate_H3O4P + L-glutamate_C5H9NO4 + ADP_C10H15N5O10P2  (cytoplasm)
   Genes: YALI0E02398g

7. glutathione synthetase, EC 6.3.2.3
   ATP_C10H16N5O13P3 + L-glycine_C2H5NO2 + L-gamma-glutamyl-L-cysteine_C8H13N2O5S -> H+_p+1 + phosphate_H3O4P + ADP_C10H15N5O10P2 + glutathione_C10H17N3O6S  (cytoplasm)
   Genes: YALI0C17831g

8. glutathione oxidoreductase, EC 1.8.1.7
   H+_p+1 + NADPH_C21H30N7O17P3 + glutathione disulfide_C20H32N6O12S2 -> NADP(+)_C21H28N7O17P3 + 2 glutathione_C10H17N3O6S  (mitochondrion)
   Genes: YALI0E18029g and YALI0F21219g

9. glutathione peroxidase, mitochondria, EC 1.11.1.9
   hydrogen peroxide_H2O2 + 2 glutathione_C10H17N3O6S <-> 2 H2O_H2O + glutathione disulfide_C20H32N6O12S2  (mitochondrion)
   Genes: YALI0F21219g

Subsystem: Glutathione metabolism